Beta oxidation of fatty acids in an organism or community that the file does not name (part 2 of 2)
Subsystem of iRno_heart (BonnieDougherty/Cardiotoxicity), a genome-scale metabolic model of an organism or community that the file does not name. It holds 291 reactions and 23 genes.

150. RCR12662, EC 4.2.1.17, 1.1.1.35, 1.1.1.211, 1.3.8.7, 1.3.8.8, 1.3.8.9, 2.3.1.16
   9-eicosenoyl-CoA + 9 CoA + 8 FAD + 9 H2O + 9 NAD+ → 10 acetyl-CoA + 8 FADH2 + 9 H+ + 9 NADH  (mitochondrion)
   Genes: 170670 and 171155 and 170465

151. RCR12663, EC 4.2.1.17, 1.1.1.35, 1.1.1.211, 1.3.8.7, 1.3.8.8, 1.3.8.9, 2.3.1.16
   (8Z,11Z)-eicosadienoyl-CoA + 9 CoA + 7 FAD + 9 H2O + 9 NAD+ → 10 acetyl-CoA + 7 FADH2 + 9 H+ + 9 NADH  (mitochondrion)
   Genes: 170670 and 171155 and 170465

152. RCR12664, EC 4.2.1.17, 1.1.1.35, 1.1.1.211, 1.3.8.7, 1.3.8.8, 1.3.8.9, 2.3.1.16
   (5Z,8Z,11Z)-eicosatrienoyl-CoA + 9 CoA + 6 FAD + 9 H2O + 9 NAD+ → 10 acetyl-CoA + 6 FADH2 + 9 H+ + 9 NADH  (mitochondrion)
   Genes: 170670 and 171155 and 170465

153. RCR12665, EC 4.2.1.17, 1.1.1.35, 1.1.1.211, 1.3.8.7, 1.3.8.8, 1.3.8.9, 2.3.1.16
   (11Z)-docosenoyl-CoA + 10 CoA + 9 FAD + 10 H2O + 10 NAD+ → 11 acetyl-CoA + 9 FADH2 + 10 H+ + 10 NADH  (mitochondrion)
   Genes: 170670 and 171155 and 170465

154. RCR12666, EC 4.2.1.17, 1.1.1.35, 1.1.1.211, 1.3.8.7, 1.3.8.8, 1.3.8.9, 2.3.1.16
   (7Z,10Z,13Z,16Z)-docosatetraenoyl-CoA + 10 CoA + 6 FAD + 10 H2O + 10 NAD+ → 11 acetyl-CoA + 6 FADH2 + 10 H+ + 10 NADH  (mitochondrion)
   Genes: 170670 and 171155 and 170465

155. RCR12667, EC 4.2.1.17, 1.1.1.35, 1.1.1.211, 1.3.8.7, 1.3.8.8, 1.3.8.9, 2.3.1.16
   (4Z,7Z,10Z,13Z,16Z)-docosapentaenoyl-CoA + 10 CoA + 5 FAD + 10 H2O + 10 NAD+ → 11 acetyl-CoA + 5 FADH2 + 10 H+ + 10 NADH  (mitochondrion)
   Genes: 170670 and 171155 and 170465

156. RCR12668, EC 4.2.1.17, 1.1.1.35, 1.1.1.211, 1.3.8.7, 1.3.8.8, 1.3.8.9, 2.3.1.16
   (11Z,14Z)-eicosadienoyl-CoA + 9 CoA + 7 FAD + 9 H2O + 9 NAD+ → 10 acetyl-CoA + 7 FADH2 + 9 H+ + 9 NADH  (mitochondrion)
   Genes: 170670 and 171155 and 170465

157. RCR12669, EC 4.2.1.17, 1.1.1.35, 1.1.1.211, 1.3.8.7, 1.3.8.8, 1.3.8.9, 2.3.1.16
   (13Z,16Z)-docosadienoyl-CoA + 10 CoA + 8 FAD + 10 H2O + 10 NAD+ → 11 acetyl-CoA + 8 FADH2 + 10 H+ + 10 NADH  (mitochondrion)
   Genes: 170670 and 171155 and 170465

158. RCR12670, EC 4.2.1.17, 1.1.1.35, 1.1.1.211, 1.3.8.7, 1.3.8.8, 1.3.8.9, 2.3.1.16
   10,13,16-docosatrienoyl-CoA + 10 CoA + 7 FAD + 10 H2O + 10 NAD+ → 11 acetyl-CoA + 7 FADH2 + 10 H+ + 10 NADH  (mitochondrion)
   Genes: 170670 and 171155 and 170465

159. RCR12671, EC 4.2.1.17, 1.1.1.35, 1.1.1.211, 1.3.8.7, 1.3.8.8, 1.3.8.9, 2.3.1.16
   8 CoA + 5 FAD + 8 H2O + linolenoyl-CoA + 8 NAD+ → 9 acetyl-CoA + 5 FADH2 + 8 H+ + 8 NADH  (mitochondrion)
   Genes: 170670 and 171155 and 170465

160. RCR12672, EC 4.2.1.17, 1.1.1.35, 1.1.1.211, 1.3.8.7, 1.3.8.8, 1.3.8.9, 2.3.1.16
   (6Z,9Z,12Z,15Z)-octadecatetraenoyl-CoA + 8 CoA + 4 FAD + 8 H2O + 8 NAD+ → 9 acetyl-CoA + 4 FADH2 + 8 H+ + 8 NADH  (mitochondrion)
   Genes: 170670 and 171155 and 170465

161. RCR12673, EC 4.2.1.17, 1.1.1.35, 1.1.1.211, 1.3.8.7, 1.3.8.8, 1.3.8.9, 2.3.1.16
   (8Z,11Z,14Z,17Z)-eicosatetraenoyl-CoA + 9 CoA + 5 FAD + 9 H2O + 9 NAD+ → 10 acetyl-CoA + 5 FADH2 + 9 H+ + 9 NADH  (mitochondrion)
   Genes: 170670 and 171155 and 170465

162. RCR12674, EC 4.2.1.17, 1.1.1.35, 1.1.1.211, 1.3.8.7, 1.3.8.8, 1.3.8.9, 2.3.1.16
   (5Z,8Z,11Z,14Z,17Z)-eicosapentaenoyl-CoA + 9 CoA + 4 FAD + 9 H2O + 9 NAD+ → 10 acetyl-CoA + 4 FADH2 + 9 H+ + 9 NADH  (mitochondrion)
   Genes: 170670 and 171155 and 170465

163. RCR12675, EC 4.2.1.17, 1.1.1.35, 1.1.1.211, 1.3.8.7, 1.3.8.8, 1.3.8.9, 2.3.1.16
   (7Z,10Z,13Z,16Z,19Z)-docosapentaenoyl-CoA + 10 CoA + 5 FAD + 10 H2O + 10 NAD+ → 11 acetyl-CoA + 5 FADH2 + 10 H+ + 10 NADH  (mitochondrion)
   Genes: 170670 and 171155 and 170465

164. RCR12676, EC 4.2.1.17, 1.1.1.35, 1.1.1.211, 1.3.8.7, 1.3.8.8, 1.3.8.9, 2.3.1.16
   (4Z,7Z,10Z,13Z,16Z,19Z)-docosahexaenoyl-CoA + 10 CoA + 4 FAD + 10 H2O + 10 NAD+ → 11 acetyl-CoA + 4 FADH2 + 10 H+ + 10 NADH  (mitochondrion)
   Genes: 170670 and 171155 and 170465
   Evidence: PMID 2565344, 3035565

165. RCR12677, EC 4.2.1.17, 1.1.1.35, 1.1.1.211, 1.3.8.7, 1.3.8.8, 1.3.8.9, 2.3.1.16
   (11Z,14Z,17Z)-eicosatrienoyl-CoA + 9 CoA + 6 FAD + 9 H2O + 9 NAD+ → 10 acetyl-CoA + 6 FADH2 + 9 H+ + 9 NADH  (mitochondrion)
   Genes: 170670 and 171155 and 170465

166. RCR12678, EC 4.2.1.17, 1.1.1.35, 1.1.1.211, 1.3.8.7, 1.3.8.8, 1.3.8.9, 2.3.1.16
   13,16,19-docosatrienoyl-CoA + 10 CoA + 7 FAD + 10 H2O + 10 NAD+ → 11 acetyl-CoA + 7 FADH2 + 10 H+ + 10 NADH  (mitochondrion)
   Genes: 170670 and 171155 and 170465

167. RCR12679, EC 4.2.1.17, 1.1.1.35, 1.1.1.211, 1.3.8.7, 1.3.8.8, 1.3.8.9, 2.3.1.16
   10,13,16,19-docosatetraenoyl-CoA + 10 CoA + 6 FAD + 10 H2O + 10 NAD+ → 11 acetyl-CoA + 6 FADH2 + 10 H+ + 10 NADH  (mitochondrion)
   Genes: 170670 and 171155 and 170465

168. RCR12680, EC 1.3.8.7, 1.3.8.8, 1.3.8.9, 1.3.99.-
   FAD + heneicosanoyl-CoA → (2E)-heneicosenoyl-CoA + FADH2  (mitochondrion)
   Genes: 24158 or 25287 or 25363 or 294973

169. RCR12681, EC 4.2.1.17
   (2E)-heneicosenoyl-CoA + H2O → 3-hydroxyheneicosanoyl-CoA  (mitochondrion)
   Genes: 171142 and 140547 and 170670

170. RCR12682, EC 1.1.1.35, 1.1.1.211
   3-hydroxyheneicosanoyl-CoA + NAD+ → 3-oxoheneicosanoyl-CoA + H+ + NADH  (mitochondrion)
   Genes: 63864 and 113965 and 170670

171. RCR12683, EC 2.3.1.16, 1.1.1.211
   3-oxoheneicosanoyl-CoA + CoA → acetyl-CoA + nonadecanoyl-CoA  (mitochondrion)
   Genes: 170670 and 171155 and 170465

172. RCR12684, EC 1.3.8.7, 1.3.8.8, 1.3.8.9, 1.3.99.-
   FAD + nonadecanoyl-CoA → (2E)-nonadecenoyl-CoA + FADH2  (mitochondrion)
   Genes: 24158 or 25287 or 25363 or 294973

173. RCR12685, EC 4.2.1.17
   (2E)-nonadecenoyl-CoA + H2O → 3-hydroxynonadecanoyl-CoA  (mitochondrion)
   Genes: 171142 and 140547 and 170670

174. RCR12686, EC 1.1.1.35, 1.1.1.211
   3-hydroxynonadecanoyl-CoA + NAD+ → 3-oxononadecanoyl-CoA + H+ + NADH  (mitochondrion)
   Genes: 63864 and 113965 and 170670

175. RCR12687, EC 2.3.1.16, 1.1.1.211
   3-oxononadecanoyl-CoA + CoA → acetyl-CoA + heptadecanoyl-CoA  (mitochondrion)
   Genes: 170670 and 171155 and 170465

176. RCR12688, EC 1.3.8.7, 1.3.8.8, 1.3.8.9, 1.3.99.-
   FAD + heptadecanoyl-CoA → (2E)-heptadecenoyl-CoA + FADH2  (mitochondrion)
   Genes: 24158 or 25287 or 25363 or 294973

177. RCR12689, EC 4.2.1.17
   (2E)-heptadecenoyl-CoA + H2O → 3-hydroxyheptadecanoyl-CoA  (mitochondrion)
   Genes: 171142 and 140547 and 170670

178. RCR12690, EC 1.1.1.35, 1.1.1.211
   3-hydroxyheptadecanoyl-CoA + NAD+ → 3-oxoheptadecanoyl-CoA + H+ + NADH  (mitochondrion)
   Genes: 63864 and 113965 and 170670

179. RCR12691, EC 2.3.1.16, 1.1.1.211
   3-oxoheptadecanoyl-CoA + CoA → acetyl-CoA + pentadecanoyl-CoA  (mitochondrion)
   Genes: 170670 and 171155 and 170465

180. RCR12692, EC 1.3.8.7, 1.3.8.8, 1.3.8.9, 1.3.99.-
   FAD + pentadecanoyl-CoA → (2E)-pentadecenoyl-CoA + FADH2  (mitochondrion)
   Genes: 24158 or 25287 or 25363 or 294973

181. RCR12693, EC 4.2.1.17
   (2E)-pentadecenoyl-CoA + H2O → 3-hydroxypentadecanoyl-CoA  (mitochondrion)
   Genes: 171142 and 140547 and 170670

182. RCR12694, EC 1.1.1.35, 1.1.1.211
   3-hydroxypentadecanoyl-CoA + NAD+ → 3-oxopentadecanoyl-CoA + H+ + NADH  (mitochondrion)
   Genes: 63864 and 113965 and 170670

183. RCR12695, EC 2.3.1.16, 1.1.1.211
   3-oxopentadecanoyl-CoA + CoA → acetyl-CoA + tridecanoyl-CoA  (mitochondrion)
   Genes: 170670 and 171155 and 170465

184. RCR12696, EC 1.3.8.7, 1.3.8.8, 1.3.8.9, 1.3.99.-
   FAD + tridecanoyl-CoA → (2E)-tridecenoyl-CoA + FADH2  (mitochondrion)
   Genes: 24158 or 25287 or 25363 or 294973

185. RCR12697, EC 4.2.1.17
   (2E)-tridecenoyl-CoA + H2O → 3-hydroxytridecanoyl-CoA  (mitochondrion)
   Genes: 171142 and 140547 and 170670

186. RCR12698, EC 1.1.1.35, 1.1.1.211
   3-hydroxytridecanoyl-CoA + NAD+ → 3-oxotridecanoyl-CoA + H+ + NADH  (mitochondrion)
   Genes: 63864 and 113965 and 170670

187. RCR12699, EC 2.3.1.16, 1.1.1.211
   3-oxotridecanoyl-CoA + CoA → acetyl-CoA + undecanoyl-CoA  (mitochondrion)
   Genes: 170670 and 171155 and 170465

188. RCR12700, EC 1.3.8.7, 1.3.99.-
   FAD + undecanoyl-CoA → (2E)-undecenoyl-CoA + FADH2  (mitochondrion)
   Genes: 24158 or 294973

189. RCR12701, EC 4.2.1.17
   (2E)-undecenoyl-CoA + H2O → 3-hydroxyundecanoyl-CoA  (mitochondrion)
   Genes: 171142 and 140547 and 170670

190. RCR12702, EC 1.1.1.35, 1.1.1.211
   3-hydroxyundecanoyl-CoA + NAD+ → 3-oxoundecanoyl-CoA + H+ + NADH  (mitochondrion)
   Genes: 63864 and 113965 and 170670

191. RCR12703, EC 2.3.1.16, 1.1.1.211
   3-oxoundecanoyl-CoA + CoA → acetyl-CoA + nonanoyl-CoA  (mitochondrion)
   Genes: 170670 and 171155 and 170465

192. RCR12704, EC 1.3.8.7, 1.3.99.-
   FAD + nonanoyl-CoA → (2E)-nonenoyl-CoA + FADH2  (mitochondrion)
   Genes: 24158 or 294973

193. RCR12705, EC 4.2.1.17
   (2E)-nonenoyl-CoA + H2O → 3-hydroxynonanoyl-CoA  (mitochondrion)
   Genes: 171142 and 140547 and 170670

194. RCR12706, EC 1.1.1.35, 1.1.1.211
   3-hydroxynonanoyl-CoA + NAD+ → 3-oxononanoyl-CoA + H+ + NADH  (mitochondrion)
   Genes: 63864 and 113965 and 170670

195. RCR12707, EC 2.3.1.16, 1.1.1.211
   3-oxononanoyl-CoA + CoA → acetyl-CoA + heptanoyl-CoA  (mitochondrion)
   Genes: 170670 and 171155 and 170465

196. RCR12708, EC 1.3.8.7, 1.3.99.-
   FAD + heptanoyl-CoA → (2E)-heptenoyl-CoA + FADH2  (mitochondrion)
   Genes: 24158 or 294973

197. RCR12709, EC 4.2.1.17
   (2E)-heptenoyl-CoA + H2O → 3-hydroxyheptanoyl-CoA  (mitochondrion)
   Genes: 171142 and 140547 and 170670

198. RCR12710, EC 1.1.1.35, 1.1.1.211
   3-hydroxyheptanoyl-CoA + NAD+ → 3-oxoheptanoyl-CoA + H+ + NADH  (mitochondrion)
   Genes: 63864 and 113965 and 170670

199. RCR14523, EC 2.3.1.16, 1.1.1.211
   3-oxoheptanoyl-CoA + CoA → acetyl-CoA + pentanoyl-CoA  (mitochondrion)
   Genes: 170670 and 171155 and 170465

200. RCR14524, EC 1.3.8.5
   FAD + pentanoyl-CoA → (2E)-pentenoyl-CoA + FADH2  (mitochondrion)
   Genes: 25618

201. RCR12711, EC 4.2.1.17
   (2E)-pentenoyl-CoA + H2O → 3-hydroxypentanoyl-CoA  (mitochondrion)
   Genes: 171142 and 140547 and 170670

202. RCR12712, EC 1.1.1.35, 1.1.1.211
   3-hydroxypentanoyl-CoA + NAD+ → 3-oxopentanoyl-CoA + H+ + NADH  (mitochondrion)
   Genes: 63864 and 113965 and 170670

203. RCR12713, EC 2.3.1.16, 1.1.1.211
   3-oxopentanoyl-CoA + CoA → acetyl-CoA + propanoyl-CoA  (mitochondrion)
   Genes: 170670 and 171155 and 170465

204. RCR12714
   (10Z)-heptadecenoyl-CoA + 7 CoA + 6 FAD + 7 H2O + 7 NAD+ → 7 acetyl-CoA + 6 FADH2 + 7 H+ + 7 NADH + propanoyl-CoA  (mitochondrion)

205. RCR12715
   9-heptadecenoyl-CoA + 7 CoA + 6 FAD + 7 H2O + 7 NAD+ → 7 acetyl-CoA + 6 FADH2 + 7 H+ + 7 NADH + propanoyl-CoA  (mitochondrion)

206. RCR12716, EC 1.3.8.7, 1.3.8.8, 1.3.8.9, 1.3.99.-
   (13Z)-eicosenoyl-CoA + FAD → FADH2 + trans,cis-2,13-eicosadienoyl-CoA  (mitochondrion)
   Genes: 24158 or 25287 or 25363 or 294973

207. RCR12717, EC 4.2.1.17
   H2O + trans,cis-2,13-eicosadienoyl-CoA → 3(S)-hydroxy-13-cis-eicosenoyl-CoA  (mitochondrion)
   Genes: 171142 and 140547 and 170670

208. RCR12718, EC 1.1.1.35, 1.1.1.211
   3(S)-hydroxy-13-cis-eicosenoyl-CoA + NAD+ → 3-oxo-13-cis-eicosenoyl-CoA + H+ + NADH  (mitochondrion)
   Genes: 63864 and 113965 and 170670

209. RCR12719, EC 2.3.1.16, 1.1.1.211
   3-oxo-13-cis-eicosenoyl-CoA + CoA → acetyl-CoA + cis-vaccenoyl-CoA  (mitochondrion)
   Genes: 170670 and 171155 and 170465

210. RCR12720, EC 1.3.8.7, 1.3.8.8, 1.3.8.9, 1.3.99.-
   cis-vaccenoyl-CoA + FAD → FADH2 + trans,cis-octadeca-2,11-dienoyl-CoA  (mitochondrion)
   Genes: 24158 or 25287 or 25363 or 294973

211. RCR12721, EC 4.2.1.17
   H2O + trans,cis-octadeca-2,11-dienoyl-CoA → (S)-3-hydroxy-11-cis-octadecenoyl-CoA  (mitochondrion)
   Genes: 171142 and 140547 and 170670

212. RCR12722, EC 1.1.1.35, 1.1.1.211
   (S)-3-hydroxy-11-cis-octadecenoyl-CoA + NAD+ → 3-oxo-11-cis-octadecenoyl-CoA + H+ + NADH  (mitochondrion)
   Genes: 63864 and 113965 and 170670

213. RCR12723, EC 2.3.1.16, 1.1.1.211
   3-oxo-11-cis-octadecenoyl-CoA + CoA → acetyl-CoA + palmitoleoyl-CoA  (mitochondrion)
   Genes: 170670 and 171155 and 170465

214. RCR12724, EC 1.3.8.7, 1.3.8.8, 1.3.8.9, 1.3.99.-
   FAD + palmitoleoyl-CoA → FADH2 + trans,cis-hexadeca-2,9-dienoyl-CoA  (mitochondrion)
   Genes: 24158 or 25287 or 25363 or 294973
   Evidence: PMID 1047780, 8973539, 11135616

215. RCR12725, EC 4.2.1.17
   H2O + trans,cis-hexadeca-2,9-dienoyl-CoA → (S)-3-hydroxypalmitoleoyl-CoA  (mitochondrion)
   Genes: 171142 and 140547 and 170670
   Evidence: PMID 9920399, 10407780, 9568246, 7923814

216. RCR12726, EC 1.1.1.35, 1.1.1.211
   (S)-3-hydroxypalmitoleoyl-CoA + NAD+ → 3-oxopalmitoleoyl-CoA + H+ + NADH  (mitochondrion)
   Genes: 63864 and 113965 and 170670
   Evidence: PMID 7923814, 8319713, 11427448, 9920399

217. RCR12727, EC 2.3.1.16, 1.1.1.211
   3-oxopalmitoleoyl-CoA + CoA → (7Z)-tetradecenoyl-CoA + acetyl-CoA  (mitochondrion)
   Genes: 170670 and 171155 and 170465
   Evidence: PMID 7923814, 9920399, 9568246

218. RCR12728, EC 1.3.8.7, 1.3.8.8, 1.3.8.9, 1.3.99.-
   (7Z)-tetradecenoyl-CoA + FAD → FADH2 + trans,cis-myristo-2,7-dienoyl-CoA  (mitochondrion)
   Genes: 24158 or 25287 or 25363 or 294973
   Evidence: PMID 1047780, 8973539, 11135616

219. RCR12729, EC 4.2.1.17
   H2O + trans,cis-myristo-2,7-dienoyl-CoA → cis-(3S)-hydroxytetradec-7-enoyl-CoA  (mitochondrion)
   Genes: 171142 and 140547 and 170670
   Evidence: PMID 9568246, 7923814, 9920399, 10407780

220. RCR12730, EC 1.1.1.35, 1.1.1.211
   cis-(3S)-hydroxytetradec-7-enoyl-CoA + NAD+ → 3-oxomyrist-7-enoyl-CoA + H+ + NADH  (mitochondrion)
   Genes: 63864 and 113965 and 170670
   Evidence: PMID 8319713, 11427448, 9920399, 7923814

221. RCR12731, EC 2.3.1.16, 1.1.1.211
   3-oxomyrist-7-enoyl-CoA + CoA → (5Z)-dodecenoyl-CoA + acetyl-CoA  (mitochondrion)
   Genes: 170670 and 171155 and 170465
   Evidence: PMID 9920399, 9568246, 7923814

222. RCR12733, EC 1.3.3.6
   (13Z)-eicosenoyl-CoA + O2 → H2O2 + trans,cis-2,13-eicosadienoyl-CoA  (compartment p)
   Genes: 50681 or 83522

223. RCR12734, EC 4.2.1.17
   H2O + trans,cis-2,13-eicosadienoyl-CoA → 3(S)-hydroxy-13-cis-eicosenoyl-CoA  (compartment p)
   Genes: 170670 and 171142 and 291075 and 29740

224. RCR12735, EC 1.1.1.35, 1.1.1.211
   3(S)-hydroxy-13-cis-eicosenoyl-CoA + NAD+ → 3-oxo-13-cis-eicosenoyl-CoA + H+ + NADH  (compartment p)
   Genes: 171142 and 79244 and 24157

225. RCR12736, EC 2.3.1.16
   3-oxo-13-cis-eicosenoyl-CoA + CoA → acetyl-CoA + cis-vaccenoyl-CoA  (compartment p)
   Genes: 25132 and (501072 or 24157)

226. RCR12737, EC 1.3.3.6
   cis-vaccenoyl-CoA + O2 → H2O2 + trans,cis-octadeca-2,11-dienoyl-CoA  (compartment p)
   Genes: 50681 or 83522

227. RCR12738, EC 4.2.1.17
   H2O + trans,cis-octadeca-2,11-dienoyl-CoA → (S)-3-hydroxy-11-cis-octadecenoyl-CoA  (compartment p)
   Genes: 170670 and 171142 and 291075 and 29740

228. RCR12739, EC 1.1.1.35, 1.1.1.211
   (S)-3-hydroxy-11-cis-octadecenoyl-CoA + NAD+ → 3-oxo-11-cis-octadecenoyl-CoA + H+ + NADH  (compartment p)
   Genes: 171142 and 79244 and 24157

229. RCR12740, EC 2.3.1.16
   3-oxo-11-cis-octadecenoyl-CoA + CoA → acetyl-CoA + palmitoleoyl-CoA  (compartment p)
   Genes: 25132 and (501072 or 24157)

230. RCR12576, EC 1.3.3.6
   O2 + palmitoleoyl-CoA → H2O2 + trans,cis-hexadeca-2,9-dienoyl-CoA  (compartment p)
   Genes: 50681 or 83522
   Evidence: PMID 1047780, 8973539, 11135616

231. RCR12577, EC 4.2.1.17
   H2O + trans,cis-hexadeca-2,9-dienoyl-CoA → (S)-3-hydroxypalmitoleoyl-CoA  (compartment p)
   Genes: 170670 and 171142 and 291075 and 29740
   Evidence: PMID 9920399, 10407780, 9568246, 7923814

232. RCR12578, EC 1.1.1.35, 1.1.1.211
   (S)-3-hydroxypalmitoleoyl-CoA + NAD+ → 3-oxopalmitoleoyl-CoA + H+ + NADH  (compartment p)
   Genes: 171142 and 79244 and 24157
   Evidence: PMID 7923814, 8319713, 11427448, 9920399

233. RCR12579, EC 2.3.1.16
   3-oxopalmitoleoyl-CoA + CoA → (7Z)-tetradecenoyl-CoA + acetyl-CoA  (compartment p)
   Genes: 25132 and (501072 or 24157)
   Evidence: PMID 7923814, 9920399, 9568246

234. RCR12580, EC 1.3.3.6
   (7Z)-tetradecenoyl-CoA + O2 → H2O2 + trans,cis-myristo-2,7-dienoyl-CoA  (compartment p)
   Genes: 50681 or 83522
   Evidence: PMID 1047780, 8973539, 11135616

235. RCR12581, EC 4.2.1.17
   H2O + trans,cis-myristo-2,7-dienoyl-CoA → cis-(3S)-hydroxytetradec-7-enoyl-CoA  (compartment p)
   Genes: 170670 and 171142 and 291075 and 29740
   Evidence: PMID 9568246, 7923814, 9920399, 10407780

236. RCR12582, EC 1.1.1.35, 1.1.1.211
   cis-(3S)-hydroxytetradec-7-enoyl-CoA + NAD+ → 3-oxomyrist-7-enoyl-CoA + H+ + NADH  (compartment p)
   Genes: 171142 and 79244 and 24157
   Evidence: PMID 8319713, 11427448, 9920399, 7923814

237. RCR12583, EC 2.3.1.16
   3-oxomyrist-7-enoyl-CoA + CoA → (5Z)-dodecenoyl-CoA + acetyl-CoA  (compartment p)
   Genes: 25132 and (501072 or 24157)
   Evidence: PMID 9920399, 9568246, 7923814

238. RCR12741, EC 1.3.8.7, 1.3.8.8, 1.3.8.9, 1.3.99.-
   (13Z)-docosenoyl-CoA + FAD → FADH2 + trans,cis-2,13-docosadienoyl-CoA  (mitochondrion)
   Genes: 24158 or 25287 or 25363 or 294973

239. RCR12742, EC 4.2.1.17
   H2O + trans,cis-2,13-docosadienoyl-CoA → 3(S)-hydroxy-13-cis-docosenoyl-CoA  (mitochondrion)
   Genes: 171142 and 140547 and 170670

240. RCR12743, EC 1.1.1.35, 1.1.1.211
   3(S)-hydroxy-13-cis-docosenoyl-CoA + NAD+ → 3-oxo-13cis-docosenoyl-CoA + H+ + NADH  (mitochondrion)
   Genes: 63864 and 113965 and 170670

241. RCR12744, EC 2.3.1.16, 1.1.1.211
   3-oxo-13cis-docosenoyl-CoA + CoA → (11Z)-eicosenoyl-CoA + acetyl-CoA  (mitochondrion)
   Genes: 170670 and 171155 and 170465

242. RCR12745, EC 1.3.8.7, 1.3.8.8, 1.3.8.9, 1.3.99.-
   (11Z)-eicosenoyl-CoA + FAD → FADH2 + trans,cis-2,11-eicosadienoyl-CoA  (mitochondrion)
   Genes: 24158 or 25287 or 25363 or 294973

243. RCR12746, EC 4.2.1.17
   H2O + trans,cis-2,11-eicosadienoyl-CoA → 3(S)-hydroxy-11-cis-eicosenoyl-CoA  (mitochondrion)
   Genes: 171142 and 140547 and 170670

244. RCR12747, EC 1.1.1.35, 1.1.1.211
   3(S)-hydroxy-11-cis-eicosenoyl-CoA + NAD+ → 3-oxo-11-cis-eicosenoyl-CoA + H+ + NADH  (mitochondrion)
   Genes: 63864 and 113965 and 170670

245. RCR12748, EC 2.3.1.16, 1.1.1.211
   3-oxo-11-cis-eicosenoyl-CoA + CoA → acetyl-CoA + oleoyl-CoA  (mitochondrion)
   Genes: 170670 and 171155 and 170465

246. RCR12749, EC 1.3.8.7, 1.3.8.8, 1.3.8.9, 1.3.99.-
   FAD + oleoyl-CoA → FADH2 + trans,cis-octadeca-2,9-dienoyl-CoA  (mitochondrion)
   Genes: 24158 or 25287 or 25363 or 294973

247. RCR12750, EC 4.2.1.17
   H2O + trans,cis-octadeca-2,9-dienoyl-CoA → (S)-3-hydroxyoleyleoyl-CoA  (mitochondrion)
   Genes: 171142 and 140547 and 170670

248. RCR12751, EC 1.1.1.35, 1.1.1.211
   (S)-3-hydroxyoleyleoyl-CoA + NAD+ → 3-oxooleoyl-CoA + H+ + NADH  (mitochondrion)
   Genes: 63864 and 113965 and 170670

249. RCR12752, EC 2.3.1.16, 1.1.1.211
   3-oxooleoyl-CoA + CoA → 7-hexadecenoyl-CoA + acetyl-CoA  (mitochondrion)
   Genes: 170670 and 171155 and 170465

250. RCR12753, EC 1.3.8.7, 1.3.8.8, 1.3.8.9, 1.3.99.-
   7-hexadecenoyl-CoA + FAD → FADH2 + trans,cis-hexadeca-2,7-dienoyl-CoA  (mitochondrion)
   Genes: 24158 or 25287 or 25363 or 294973
   Evidence: PMID 1047780, 8973539, 11135616

251. RCR12754, EC 4.2.1.17
   H2O + trans,cis-hexadeca-2,7-dienoyl-CoA → (S)-3-hydroxy-7-hexadecenoyl-CoA  (mitochondrion)
   Genes: 171142 and 140547 and 170670
   Evidence: PMID 9920399, 10407780, 9568246, 7923814

252. RCR12755, EC 1.1.1.35, 1.1.1.211
   (S)-3-hydroxy-7-hexadecenoyl-CoA + NAD+ → 3-oxo-7-hexadecenoyl-CoA + H+ + NADH  (mitochondrion)
   Genes: 63864 and 113965 and 170670
   Evidence: PMID 7923814, 8319713, 11427448, 9920399

253. RCR12756, EC 2.3.1.16, 1.1.1.211
   3-oxo-7-hexadecenoyl-CoA + CoA → 5-tetradecenoyl-CoA + acetyl-CoA  (mitochondrion)
   Genes: 170670 and 171155 and 170465
   Evidence: PMID 7923814, 9920399, 9568246

254. RCR12757, EC 1.3.8.7, 1.3.8.8, 1.3.8.9, 1.3.99.-
   5-tetradecenoyl-CoA + FAD → FADH2 + trans,cis-myristo-2,5-dienoyl-CoA  (mitochondrion)
   Genes: 24158 or 25287 or 25363 or 294973
   Evidence: PMID 1047780, 8973539, 11135616

255. RCR12758, EC 4.2.1.17
   H2O + trans,cis-myristo-2,5-dienoyl-CoA → cis-(3S)-hydroxytetradec-5-enoyl-CoA  (mitochondrion)
   Genes: 171142 and 140547 and 170670
   Evidence: PMID 9568246, 7923814, 9920399, 10407780

256. RCR12759, EC 1.1.1.35, 1.1.1.211
   cis-(3S)-hydroxytetradec-5-enoyl-CoA + NAD+ → 3-oxomyrist-5-enoyl-CoA + H+ + NADH  (mitochondrion)
   Genes: 63864 and 113965 and 170670
   Evidence: PMID 8319713, 11427448, 9920399, 7923814

257. RCR12760, EC 2.3.1.16, 1.1.1.211
   3-oxomyrist-5-enoyl-CoA + CoA → (3Z)-dodecenoyl-CoA + acetyl-CoA  (mitochondrion)
   Genes: 170670 and 171155 and 170465
   Evidence: PMID 9920399, 9568246, 7923814

258. RCR12762, EC 1.3.8.7, 1.3.8.8, 1.3.8.9, 1.3.99.-
   FAD + linoleoyl-CoA → FADH2 + trans,cis,cis-2,9,12-octadecatrienoyl-CoA  (mitochondrion)
   Genes: 24158 or 25287 or 25363 or 294973
   Evidence: PMID 8973539, 10407780, 11356167

259. RCR12763, EC 4.2.1.17
   H2O + trans,cis,cis-2,9,12-octadecatrienoyl-CoA → (3S)-3-hydroxylinoleoyl-CoA  (mitochondrion)
   Genes: 171142 and 140547 and 170670
   Evidence: PMID 9920399, 10407780, 7923814, 9568246

260. RCR12764, EC 1.1.1.35, 1.1.1.211
   (3S)-3-hydroxylinoleoyl-CoA + NAD+ → 3-oxolinoleoyl-CoA + H+ + NADH  (mitochondrion)
   Genes: 63864 and 113965 and 170670
   Evidence: PMID 7846063

261. RCR12765, EC 2.3.1.16, 1.1.1.211
   3-oxolinoleoyl-CoA + CoA → acetyl-CoA + cis,cis-palmito-7,10-dienoyl-CoA  (mitochondrion)
   Genes: 170670 and 171155 and 170465
   Evidence: PMID 10407780, 9920399, 7923814, 9568246

262. RCR12766, EC 1.3.8.7, 1.3.8.8, 1.3.8.9, 1.3.99.-
   cis,cis-palmito-7,10-dienoyl-CoA + FAD → FADH2 + trans,cis,cis-2,7,10-hexadecatrienoyl-CoA  (mitochondrion)
   Genes: 24158 or 25287 or 25363 or 294973
   Evidence: PMID 8973539, 10407780, 11356167

263. RCR12767, EC 4.2.1.17
   H2O + trans,cis,cis-2,7,10-hexadecatrienoyl-CoA → (3S)-3-hydroxy-cis,cis-palmito-7,10-dienoyl-CoA  (mitochondrion)
   Genes: 171142 and 140547 and 170670
   Evidence: PMID 9920399, 9568246, 7923814, 10407780, 7775433

264. RCR12768, EC 1.1.1.35, 1.1.1.211
   (3S)-3-hydroxy-cis,cis-palmito-7,10-dienoyl-CoA + NAD+ → 3-oxo-cis,cis-7,10-hexadecadienoyl-CoA + H+ + NADH  (mitochondrion)
   Genes: 63864 and 113965 and 170670
   Evidence: PMID 10407780, 7775433

265. RCR12769, EC 2.3.1.16, 1.1.1.211
   3-oxo-cis,cis-7,10-hexadecadienoyl-CoA + CoA → acetyl-CoA + cis,cis-myristo-5,8-dienoyl-CoA  (mitochondrion)
   Genes: 170670 and 171155 and 170465
   Evidence: PMID 10407780, 9568246, 7923814, 9920399, 7775433

266. RCR12770, EC 1.3.8.7, 1.3.8.8, 1.3.8.9, 1.3.99.-
   cis,cis-myristo-5,8-dienoyl-CoA + FAD → FADH2 + trans-2-cis,cis-5,8-tetradecatrienoyl-CoA  (mitochondrion)
   Genes: 24158 or 25287 or 25363 or 294973
   Evidence: PMID 8973539, 10407780, 11356167

267. RCR12771, EC 4.2.1.17
   H2O + trans-2-cis,cis-5,8-tetradecatrienoyl-CoA → 3(S)-hydroxy-(5Z,8Z)-tetradecadienoyl-CoA  (mitochondrion)
   Genes: 171142 and 140547 and 170670

268. RCR12772, EC 1.1.1.35, 1.1.1.211
   3(S)-hydroxy-(5Z,8Z)-tetradecadienoyl-CoA + NAD+ → 3-oxo-cis,cis-5,8-tetradecadienoyl-CoA + H+ + NADH  (mitochondrion)
   Genes: 63864 and 113965 and 170670

269. RCR12773, EC 2.3.1.16, 1.1.1.211
   3-oxo-cis,cis-5,8-tetradecadienoyl-CoA + CoA → acetyl-CoA + cis,cis-3,6-dodecadienoyl-CoA  (mitochondrion)
   Genes: 170670 and 171155 and 170465

270. RCR12774, EC 5.3.3.8, 5.3.3.-
   cis,cis-3,6-dodecadienoyl-CoA + FAD → FADH2 + trans,cis-lauro-2,6-dienoyl-CoA  (mitochondrion)
   Genes: 291075 or 64526 or 29740
   Evidence: PMID 10407780

271. RCR12775, EC 4.2.1.17
   H2O + trans,cis-lauro-2,6-dienoyl-CoA → (3S)-3-hydroxydodec-cis-6-enoyl-CoA  (mitochondrion)
   Genes: 171142 and 140547 and 170670
   Evidence: PMID 9920399, 10407780, 7923814, 9568246

272. RCR12776, EC 1.1.1.35, 1.1.1.211
   (3S)-3-hydroxydodec-cis-6-enoyl-CoA + NAD+ → 3-oxolaur-6-cis-enoyl-CoA + H+ + NADH  (mitochondrion)
   Genes: 63864 and 113965 and 170670

273. RCR12777, EC 2.3.1.16, 1.1.1.211
   3-oxolaur-6-cis-enoyl-CoA + CoA → 4-cis-decenoyl-CoA + acetyl-CoA  (mitochondrion)
   Genes: 170670 and 171155 and 170465
   Evidence: PMID 7923814, 9920399, 10407780, 9568246

274. RCR12778, EC 1.3.8.7, 1.3.8.8, 1.3.8.9, 1.3.99.-
   4-cis-decenoyl-CoA + FAD → 2-trans-4-cis-decadienoyl-CoA + FADH2  (mitochondrion)
   Genes: 24158 or 25287 or 25363 or 294973
   Evidence: PMID 8973539, 10407780, 11356167

275. RCR12779, EC 1.3.1.34
   2-trans-4-cis-decadienoyl-CoA + NAD+ → H+ + NADH + trans-3-decenoyl-CoA  (mitochondrion)
   Genes: 117543 or 64461
   Evidence: PMID 7775433, 11356164

276. RCR12781, EC 2.3.1.16, 1.1.1.211
   3-oxo-10(R)-hydroxy-octadeca-(6E,8E,12Z)-trienoate + CoA → 8(R)-hydroxy-hexadeca-(4E,6E,10Z)-trienoate + acetyl-CoA  (mitochondrion)
   Genes: 170670 and 171155 and 170465
   Evidence: PMID 11356170

277. RCR12782, EC 1.3.3.6
   8(R)-hydroxy-hexadeca-(4E,6E,10Z)-trienoate + O2 → 8(R)-hydroxy-hexadeca-(2E,4E,6E,10Z)-tetraenoate + H2O2  (mitochondrion)
   Genes: 50681 or 83522
   Evidence: PMID 11356170

278. RCR12783, EC 1.3.1.34
   8(R)-hydroxy-hexadeca-(2E,4E,6E,10Z)-tetraenoate + H+ + NADPH → 8(R)-hydroxy-hexadeca-(2E,6E,10Z)-trienoate + NADP+  (mitochondrion)
   Genes: 117543 or 64461
   Evidence: PMID 11356170

279. RCR12784, EC 4.2.1.17
   8(R)-hydroxy-hexadeca-(2E,6E,10Z)-trienoate + H2O → 3(S),8(R)-dihydroxy-(6E,10Z)-hexadecadienoate  (mitochondrion)
   Genes: 171142 and 140547 and 170670
   Evidence: PMID 11356170

280. RCR12785, EC 1.1.1.35, 1.1.1.211
   3(S),8(R)-dihydroxy-(6E,10Z)-hexadecadienoate + NAD+ → 3-oxo-8(R)-hydroxy-hexadeca-(6E,10Z)-dienoate + H+ + NADH  (mitochondrion)
   Genes: 63864 and 113965 and 170670
   Evidence: PMID 11356170

281. RCR12786, EC 2.3.1.16, 1.1.1.211
   3-oxo-8(R)-hydroxy-hexadeca-(6E,10Z)-dienoate + CoA → 6(R)-hydroxy-tetradeca-(4E,8Z)-dienoate + acetyl-CoA  (mitochondrion)
   Genes: 170670 and 171155 and 170465
   Evidence: PMID 11356170

282. RCR12787, EC 1.3.3.6
   6(R)-hydroxy-tetradeca-(4E,8Z)-dienoate + O2 → 6(R)-hydroxy-tetradeca-(2E,4E,8Z)-trienoate + H2O2  (mitochondrion)
   Genes: 50681 or 83522
   Evidence: PMID 11356170

283. RCR12788, EC 1.3.1.34
   6(R)-hydroxy-tetradeca-(2E,4E,8Z)-trienoate + H+ + NADPH ⇌ 6(R)-hydroxy-tetradeca-(2E,8Z)-dienoate + NADP+  (mitochondrion)
   Genes: 117543 or 64461
   Evidence: PMID 11356170

284. RCR12789, EC 4.2.1.17
   6(R)-hydroxy-tetradeca-(2E,8Z)-dienoate + H2O → 3(S),6(R)-dihydroxy-tetradec-(8Z)-enoate  (mitochondrion)
   Genes: 171142 and 140547 and 170670
   Evidence: PMID 11356170

285. RCR12790, EC 1.1.1.35, 1.1.1.211
   3(S),6(R)-dihydroxy-tetradec-(8Z)-enoate + NAD+ → 3-oxo-6(R)-hydroxy-tetradec-8-cis-enoate + H+ + NADH  (mitochondrion)
   Genes: 63864 and 113965 and 170670
   Evidence: PMID 11356170

286. RCR12791, EC 2.3.1.16, 1.1.1.211
   3-oxo-6(R)-hydroxy-tetradec-8-cis-enoate + CoA → 4(R)-hydroxy-dodec-(6Z)-enoate + acetyl-CoA  (mitochondrion)
   Genes: 170670 and 171155 and 170465
   Evidence: PMID 11356170

287. RCR12792, EC 2.3.1.16, 1.1.1.211
   3-oxo-10(S)-hydroxy-octadeca-(6E,8E,12Z)-trienoate + CoA → 8(S)-hydroxy-hexadeca-(4E,6E,10Z)-trienoate + acetyl-CoA  (mitochondrion)
   Genes: 170670 and 171155 and 170465
   Evidence: PMID 11356170

288. RCR12793, EC 1.3.3.6
   8(S)-hydroxy-hexadeca-(4E,6E,10Z)-trienoate + O2 → 8(S)-hydroxy-hexadeca-(2E,4E,6E,10Z)-tetraenoate + H2O2  (mitochondrion)
   Genes: 50681 or 83522
   Evidence: PMID 11356170

289. RCR12794, EC 1.3.1.34
   8(S)-hydroxy-hexadeca-(2E,4E,6E,10Z)-tetraenoate + H+ + NADPH → 8(S)-hydroxy-hexadeca-(2E,6E,10Z)-trienoate + NADP+  (mitochondrion)
   Genes: 117543 or 64461
   Evidence: PMID 11356170

290. RCR12795, EC 4.2.1.17
   3(S),8(S)-dihydroxy-(6E,10Z)-hexadecadienoate ⇌ 8(S)-hydroxy-hexadeca-(2E,6E,10Z)-trienoate + H2O  (mitochondrion)
   Genes: 171142 and 140547 and 170670
   Evidence: PMID 11356170

291. RCR12796, EC 1.1.1.35, 1.1.1.211
   3(S),8(S)-dihydroxy-(6E,10Z)-hexadecadienoate + NAD+ ⇌ 3-oxo-8(S)-hydroxy-hexadeca-(6E,10Z)-dienoate + H+ + NADH  (mitochondrion)
   Genes: 63864 and 113965 and 170670
   Evidence: PMID 11356170